Organism: Homo sapiens
Category: Metabolic

Description:
A triglyceride (TG, triacylglycerol, TAG, or triacylglyceride) is an ester derived from glycerol and three fatty acids. Triglycerides are the main constituents of body fat in humans and other animals, as well as vegetable fat. They are also present in the blood to enable the bidirectional transference of adipose fat and blood glucose from the liver, and are a major component of human skin oils. (Wikipedia) De novo biosynthesis of triglycerides is also known as the phosphatidic acid pathway, and it is mainly associated with the liver and adipose tissue. All membrane-localized enzymes are coloured dark green in the image. First, dihydroxyacetone phosphate (or glycerone phosphate) from glycolysis is used by the cytosolic enzyme glycerol-3-phosphate dehydrogenase [NAD(+)] to synthesize sn-glycerol 3-phosphate. Second, the mitochondrial outer membrane enzyme glycerol-3-phosphate acyltransferase esterifies an acyl-group to the sn-1 position of sn-glycerol 3-phosphate to form 1-acyl-sn-glycerol 3-phosphate (lysophosphatidic acid or LPA). The next three steps are localized to the endoplasmic reticulum membrane. The enzyme 1-acyl-sn-glycerol-3-phosphate acyltransferase converts LPA into phosphatidic acid (1,2-diacyl-sn-glycerol 3-phosphate) by esterifying an acyl-group to the sn-2 position of the glycerol backbone. Next, magnesium-dependent phosphatidate phosphatase catalyzes the conversion of phosphatidic acid into diacylglycerol. Last, the enzyme diacylglycerol O-acyltransferase synthesizes triacylglycerol from diacylglycerol and a fatty acyl-CoA.

Steps:
1. NADH + Dihydroxyacetone phosphate + Hydrogen Ion => NAD + Glycerol 3-phosphate; enzyme: Glycerol-3-phosphate dehydrogenase [NAD(+)], cytoplasmic (GPD1)
2. Tetracosanoyl-CoA + Glycerol 3-phosphate => Coenzyme A + LPA(24:0/0:0); enzyme: Glycerol-3-phosphate acyltransferase 1, mitochondrial (GPAM)
3. LPA(24:0/0:0) + Tetradecanoyl-CoA => Coenzyme A + PA(24:0/14:0); enzyme: 1-acyl-sn-glycerol-3-phosphate acyltransferase alpha (AGPAT1)
4. Water + PA(24:0/14:0) => DG(24:0/14:0/0:0) + Phosphate; enzyme: Phosphatidate phosphatase LPIN1 (LPIN1)
5. DG(24:0/14:0/0:0) + Palmitoleyl-CoA => Coenzyme A + TG(24:0/14:0/16:1(9Z)); enzyme: Diacylglycerol O-acyltransferase 1 (DGAT1)

Linked pathways:
Glycolysis via Dihydroxyacetone phosphate

Proteins:
Glycerol-3-phosphate acyltransferase 1, mitochondrial (GPAM, Q9HCL2); Glycerol-3-phosphate dehydrogenase [NAD(+)], cytoplasmic (GPD1, P21695); 1-acyl-sn-glycerol-3-phosphate acyltransferase alpha (AGPAT1, Q99943); Diacylglycerol O-acyltransferase 1 (DGAT1, O75907); Phosphatidate phosphatase LPIN1 (LPIN1, Q14693)

Metabolites:
Coenzyme A; DG(24:0/14:0/0:0); Dihydroxyacetone phosphate; Glycerol 3-phosphate; Hydrogen Ion; LPA(24:0/0:0); NAD; NADH; PA(24:0/14:0); Palmitoleyl-CoA; Phosphate; TG(24:0/14:0/16:1(9Z)); Tetracosanoyl-CoA; Tetradecanoyl-CoA; Water

References:
PMID 18238778, PMID 21873652, PMID 16214399, PMID 8944226, PMID 24549054, PMID 7772607, PMID 14702039, PMID 17974005

Pathway: De Novo Triacylglycerol Biosynthesis TG(24:0/14:0/16:1(9Z)) (SMP0020074, PW020949)